One subsystem of Results_151006_Aerobic_0.25_iMM904_NADcorrected_1127_FTHFLm_g_m_n_c (tlawrence3/Tasmanian-Devil), a genome-scale metabolic model of Saccharomyces cerevisiae S288C: 8 reactions and 4 genes.
The model file names no subsystems; reactions are grouped by the subsystem or pathway that their identifiers have in BiGG, VMH, KEGG or MetaCyc, so a group may be only a fragment of its pathway.

- 5_Formyltetrahydrofolate → 5 10 Methenyltetrahydrofolate in the mitochondrion. 5 formethyltetrahydrofolate cyclo ligase  mitochondrial (EC 6.3.3.2), no gene assigned.
- 5 10 Methenyltetrahydrofolate ⇌ 10_Formyltetrahydrofolate in the mitochondrion. Methenyltetrahydrifikate cyclohydrolase  mitochondrial (EC 1.5.1.15, 3.5.4.9), encoded by MIS1 [YBR084W].
- Formate + 5 6 7 8 Tetrahydrofolate ⇌ 10_Formyltetrahydrofolate in the mitochondrion. Formate tetrahydrofolate ligase  mitochondrial irreversible (EC 6.3.4.3), encoded by MIS1 [YBR084W].
- 5 10 Methylenetetrahydrofolate ⇌ 5 10 Methenyltetrahydrofolate in the mitochondrion. Methylenetetrahydrofolate dehydrogenase  NADP   mitochondrial (EC 1.5.1.5), encoded by MIS1 [YBR084W].
- Formate + 5 6 7 8 Tetrahydrofolate → 10_Formyltetrahydrofolate in the cytosol. Formate-tetrahydrofolate ligase (EC 6.3.4.3), encoded by ADE3 [YGR204W].
- 5 10 Methenyltetrahydrofolate ⇌ 10_Formyltetrahydrofolate in the cytosol. Methenyltetrahydrofolate cyclohydrolase (EC 1.5.1.15, 3.5.4.9), encoded by ADE3 [YGR204W].
- 5 10 Methylenetetrahydrofolate → 5 10 Methenyltetrahydrofolate in the cytosol. Methylenetetrahydrofolate dehydrogenase (NADP) (EC 1.5.1.5), encoded by ADE3 [YGR204W].
- 5 10 Methylenetetrahydrofolate → 5_Methyltetrahydrofolate in the cytosol. 5 10 methylenetetrahydrofolatereductase  NADPH (EC 1.5.1.20), encoded by MET12 [YPL023C] or MET13 [YGL125W].

Subsystem: Folate Metabolism